SRR9205581.asm1 (Gibbons-Lab/2021_microbiome_course_data): Histidine metabolism
Organism: an organism or community that the file does not name
14 reactions and 16 genes.
The model file names no subsystems; reactions are grouped by the subsystem or pathway that their identifiers have in BiGG, VMH, KEGG or MetaCyc, so a group may be only a fragment of its pathway.

1. Allantoate amidinohydrolase  reversible, EC 3.5.3.4
   Allantoate + H2O <=> (-)-Ureidoglycolate + Urea  (cytosol)

2. Phosphoribosylpyrophosphate synthetase, EC 2.7.6.1
   ATP + Alpha-D-Ribose 5-phosphate <=> AMP + H+ + 5-Phospho-alpha-D-ribose 1-diphosphate  (cytosol)
   Genes: k141_39_254

3. ATP phosphoribosyltransferase, EC 2.4.2.17
   ATP + 5-Phospho-alpha-D-ribose 1-diphosphate => Diphosphate + 1-(5-Phosphoribosyl)-ATP  (cytosol)
   Genes: k141_32_69

4. Phosphoribosyl-ATP pyrophosphatase, EC 3.6.1.31
   H2O + 1-(5-Phosphoribosyl)-ATP => H+ + Diphosphate + 1-(5-Phosphoribosyl)-AMP  (cytosol)
   Genes: k141_22_22 or k141_39_11 or k141_8_19

5. Phosphoribosyl-AMP cyclohydrolase, EC 3.5.4.19
   H2O + 1-(5-Phosphoribosyl)-AMP => 1-(5-Phosphoribosyl)-5-[(5-phosphoribosylamino)methylideneamino]imidazole-4-carboxamide  (cytosol)
   Genes: k141_22_22 or k141_39_11

6. 1-(5-phosphoribosyl)-5-[(5-phosphoribosylamino)methylideneamino)imidazole-4-carboxamide isomerase, EC 5.3.1.16
   1-(5-Phosphoribosyl)-5-[(5-phosphoribosylamino)methylideneamino]imidazole-4-carboxamide <=> 5-[(5-phospho-1-deoxyribulos-1-ylamino)methylideneamino]-1-(5-phosphoribosyl)imidazole-4-carboxamide  (cytosol)
   Genes: k141_39_268

7. Imidazole-glycerol-3-phosphate synthase, EC 2.4.2.-, 4.1.3.-
   L-Glutamine + 5-[(5-phospho-1-deoxyribulos-1-ylamino)methylideneamino]-1-(5-phosphoribosyl)imidazole-4-carboxamide => 5-Amino-1-(5-Phospho-D-ribosyl)imidazole-4-carboxamide + D-erythro-1-(Imidazol-4-yl)glycerol 3-phosphate + L-Glutamate + H+  (cytosol)
   Genes: k141_22_235 or k141_39_250 or (k141_22_235 and k141_37_203) or (k141_22_235 and k141_39_250)

8. Imidazoleglycerol-phosphate dehydratase, EC 4.2.1.19
   D-erythro-1-(Imidazol-4-yl)glycerol 3-phosphate => H2O + 3-(Imidazol-4-yl)-2-oxopropyl phosphate  (cytosol)
   Genes: k141_39_251

9. Histidinol-phosphate transaminase, EC 2.6.1.9
   L-Glutamate + 3-(Imidazol-4-yl)-2-oxopropyl phosphate => 2-Oxoglutarate + L-Histidinol phosphate  (cytosol)
   Genes: k141_37_398 or k141_37_6 or k141_39_43

10. Histidinol-phosphatase, EC 3.1.3.15
   H2O + L-Histidinol phosphate => L-Histidinol + Phosphate  (cytosol)
   Genes: k141_33_43 or k141_39_251 or k141_39_301 or k141_8_182

11. Histidinol dehydrogenase, cytosol, EC 1.1.1.23
   H2O + L-Histidinol + 2 NAD+ => 3 H+ + L-Histidine + 2 NADH  (cytosol)
   Genes: k141_39_11

12. Histidinol dehydrogenase, EC 1.1.1.23
   H2O + L-Histidinol + 2 NAD+ => 3 H+ + L-Histidine + 2 NADH  (cytosol)
   Genes: k141_39_11

13. Histidinol dehydrogenase step (Histidinal forming)
   L-Histidinol + NAD+ <=> H+ + L-histidinal + NADH  (cytosol)
   Genes: k141_39_11

14. Histidinol dehydrogenase (histidine forming)
   H2O + L-histidinal + NAD+ => 2 H+ + L-Histidine + NADH  (cytosol)
   Genes: k141_39_11

Genes: k141_32_69, k141_39_11, k141_33_43, k141_39_251, k141_39_301, k141_8_182, k141_37_398, k141_37_6, k141_39_43, k141_22_235, k141_39_250, k141_37_203, k141_22_22, k141_8_19, k141_39_268, k141_39_254